Pathogenic Escherichia coli infection - Pectobacterium parmentieri SCC3193
KEGG pathway pec05130
Organism: Pectobacterium parmentieri SCC3193 (Prokaryotes > Bacteria > Enterobacteria > Pectobacterium)
Derived from the reference map by orthology, which does not show that the pathway is active here.
Class: Human Diseases > Infectious disease: bacterial

## Genes
- W5S_2202: GIyceraldehyde-3-phosphate dehydrogenase [K00134; EC 1.2.1.12]
